# Cardiolipin Biosynthesis CL(15:0/i-17:0/23:0/a-25:0) (SMP0663747)

Organism: Rattus norvegicus
Category: Metabolite Pathway / Metabolic
Propagated by homology from SMP0223233

## Summary
Cardiolipin (CL) is an important component of the inner mitochondrial membrane where it constitutes about 20% of the total lipid composition. It is essential for the optimal function of numerous enzymes that are involved in mitochondrial energy metabolism (Wikipedia). Cardiolipin biosynthesis occurs mainly in the mitochondria, but there also exists an alternative synthesis route for CDP-diacylglycerol that takes place in the endoplasmic reticulum. This second route may supplement this pathway. All membrane-localized enzymes are coloured dark green in the image. First, dihydroxyacetone phosphate (or glycerone phosphate) from glycolysis is used by the cytosolic enzyme glycerol-3-phosphate dehydrogenase [NAD(+)] to synthesize sn-glycerol 3-phosphate. Second, the mitochondrial outer membrane enzyme glycerol-3-phosphate acyltransferase esterifies an acyl-group to the sn-1 position of sn-glycerol 3-phosphate to form 1-acyl-sn-glycerol 3-phosphate (lysophosphatidic acid or LPA). Third, the enzyme 1-acyl-sn-glycerol-3-phosphate acyltransferase converts LPA into phosphatidic acid (PA or 1,2-diacyl-sn-glycerol 3-phosphate) by esterifying an acyl-group to the sn-2 position of the glycerol backbone. PA is then transferred to the inner mitochondrial membrane to continue cardiolipin synthesis. Fourth, magnesium-dependent phosphatidate cytidylyltransferase catalyzes the conversion of PA into CDP-diacylglycerol. Fifth, CDP-diacylglycerol--glycerol-3-phosphate 3-phosphatidyltransferase synthesizes phosphatidylglycerophosphate (PGP). Sixth, phosphatidylglycerophosphatase and protein-tyrosine phosphatase dephosphorylates PGP to form phosphatidylglycerol (PG). Last, cardiolipin synthase catalyzes the synthesis of cardiolipin by transferring a phosphatidyl group from a second CDP-diacylglycerol to PG. It requires a divalent metal cation cofactor.

## References
PMID 15057822, PMID 22673903, PMID 15489334, PMID 15632090